A KEGG organism pathway
Organism: Haemophilus influenzae PittGG (nontypeable) (Prokaryotes > Bacteria > other Gammaproteobacteria > Haemophilus)
The steps and any description are KEGG's general ones. This genome's genes are matched to them by orthology.
Only part of this genome's gene assignments is listed here.

## Reactions
* Nitrate => Nitrite. Nitrite + Acceptor + H2O <=> Nitrate + Reduced acceptor (R00798, EC 1.7.99.-). Catalysed by nitrate reductase (cytochrome), electron transfer subunit: CGSHiGG_04545.
* Nitrite => Ammonia. Ammonia + 2 H2O + 6 Ferricytochrome c <=> Nitrite + 6 Ferrocytochrome c + 6 H+ (R05712, EC 1.7.2.2). Catalysed by nitrite reductase (cytochrome c-552): nrfA (CGSHiGG_08980).

Name of this pathway: Nitrogen cycle - Haemophilus influenzae PittGG (nontypeable)
KEGG pathway hiq01310
Class: Pathway map

This map is essentially the same as map00910 Nitrogen metabolism, but an emphasis here is how chemical compounds are transformed as a biogeochemical cycle and how different microorganisms are involved in specific transformation processes represented by KEGG module M numbers. They include: nitrogen fixation of converting atmospheric nitrogen to ammonia by diazotrophs, such as Rhizobium and Klebsiella, nitrification or oxidation of ammonia to nitrite and nitrate by denitrifying bacteria, such as Nitrosospira, denitrification or reduction of nitrate ultimately to molecular nitrogen by denitrifying bacteria, such as Pseudomonas, dissimilatory nitrate reduction from nitrate to ammonia by many bacteria including Enterobacteria, and annamox or anaerobic ammonium oxidation for conversion of nitrite and ammonium ion directly to molecular nitrogen by certain Planctomycetota. In the nitrogen cycle, eukaryotes are involved only in the energy-consuming assimilatory nitrate reduction. More details of organism groups responsible for each transformation step can be viewed from Taxonomy mapping.
